HOT1A3_Union_gapfill_model_SEED_model (wosnat/HOT1A3-model): genome-scale metabolic model of an organism or community that the file does not name
File HOT1A3_Union_gapfill.model.sbml in the GitHub repository wosnat/HOT1A3-model.

The model has 2668 reactions, 2844 metabolites and 1147 genes. Metabolites by compartment: cytosol_0 2644, extracellular_0 200.
The model file names no subsystems; reactions are grouped by the subsystem or pathway that their identifiers have in BiGG, VMH, KEGG or MetaCyc, so a group may be only a fragment of its pathway.

Subsystems (reactions, genes):
- Reactions with no subsystem: 680, 541
- Transport: 106, 60
- Exchange and demand reactions: 103, 0
- Purine metabolism: 95, 114
- Pyrimidine metabolism: 76, 56
- Arginine and proline metabolism: 45, 47
- Fatty acid biosynthesis: 40, 30
- Cysteine and methionine metabolism: 35, 40
- Porphyrin and chlorophyll metabolism: 34, 28
- Glycine, serine and threonine metabolism: 31, 43
- Ubiquinone and other terpenoid-quinone biosynthesis: 30, 36
- Amino sugar and nucleotide sugar metabolism: 27, 30
- Biosynthesis of unsaturated fatty acids: 27, 18
- Glycolysis / Gluconeogenesis: 26, 40
- Valine, leucine and isoleucine degradation: 26, 27
- Alanine, aspartate and glutamate metabolism: 26, 41
- Galactose metabolism: 25, 16
- Pentose phosphate pathway: 24, 23
- Biosynthesis of 12-, 14- and 16-membered macrolides: 24, 3
- Histidine metabolism: 23, 32
- Anthocyanin biosynthesis: 23, 7
- Fatty acid elongation: 22, 19
- Tyrosine metabolism: 21, 29
- Tryptophan metabolism: 21, 23
- Phenylalanine metabolism: 21, 45
- Terpenoid backbone biosynthesis: 20, 15
- Phenylalanine, tyrosine and tryptophan biosynthesis: 20, 22
- Lipopolysaccharide biosynthesis: 20, 23
- Nicotinate and nicotinamide metabolism: 19, 24
- Metabolism of xenobiotics by cytochrome P450: 19, 13
- Propanoate metabolism: 18, 29
- Glycerophospholipid metabolism: 18, 15
- Aminoacyl-tRNA biosynthesis: 18, 20
- Lysine biosynthesis: 18, 17
- Folate biosynthesis: 17, 26
- Pantothenate and CoA biosynthesis: 17, 21
- Chlorocyclohexane and chlorobenzene degradation: 17, 9
- Valine, leucine and isoleucine biosynthesis: 17, 12
- Glyoxylate and dicarboxylate metabolism: 16, 30
- Glutathione metabolism: 16, 36
- Starch and sucrose metabolism: 16, 15
- Pentose and glucuronate interconversions: 16, 14
- One carbon pool by folate: 16, 13
- Fatty Acid Degradation: 15, 34
- Pyruvate metabolism: 15, 25
- Citrate cycle (TCA cycle): 14, 20
- Fructose and mannose metabolism: 14, 21
- Vitamin B6 metabolism: 14, 10
- Naphthalene degradation: 14, 17
- Lysine degradation: 13, 16
- Drug metabolism - other enzymes: 13, 14
- Benzoate degradation: 13, 21
- Riboflavin metabolism: 12, 12
- Thiamine metabolism: 12, 11
- alpha-Linolenic acid metabolism: 12, 11
- Inositol phosphate metabolism: 12, 12
- Geraniol degradation: 11, 23
- superpathway of phospholipid biosynthesis I (bacteria): 11, 10
- Ether lipid metabolism: 11, 15
- Methane metabolism: 10, 10
- beta-Alanine metabolism: 10, 30
- superpathway of fatty acid biosynthesis II (plant): 10, 11
- Taurine and hypotaurine metabolism: 9, 10
- Sphingolipid metabolism: 9, 7
- Peptidoglycan biosynthesis: 9, 8
- Phenylpropanoid biosynthesis: 9, 6
- Biosynthesis of type II polyketide products: 9, 3
- Primary bile acid biosynthesis: 9, 7
- molybdenum cofactor biosynthesis: 9, 9
- Glycerolipid metabolism: 8, 15
- Butanoate metabolism: 8, 11
- Limonene and pinene degradation: 8, 16
- Toluene degradation: 8, 13
- Ascorbate and aldarate metabolism: 8, 9
- Chloroalkane and chloroalkene degradation: 8, 14
- Carotenoid biosynthesis: 8, 4
- Isoquinoline alkaloid biosynthesis: 8, 4
- Aminobenzoate degradation: 8, 17
- Glucosinolate biosynthesis: 8, 2
- Nitrogen metabolism: 7, 8
- Streptomycin biosynthesis: 7, 11
- superpathway of chorismate metabolism: 7, 8
- Biotin metabolism: 7, 5
- Sulfur metabolism: 6, 17
- Drug metabolism - cytochrome P450: 6, 14
- Polyketide sugar unit biosynthesis: 6, 5
- Cyanoamino acid metabolism: 6, 8
- biotin biosynthesis I: 6, 8
- palmitoleate biosynthesis I (from (5Z)-dodec-5-enoate): 6, 8
- Steroid hormone biosynthesis: 5, 6
- Selenocompound metabolism: 5, 8
- Xylene degradation: 5, 5
- Zeatin biosynthesis: 5, 4
- Arachidonic acid metabolism: 5, 8
- Retinol metabolism: 5, 9
- D-Glutamine and D-glutamate metabolism: 5, 6
- D-Alanine metabolism: 5, 5
- Betalain biosynthesis: 5, 7
- anhydromuropeptides recycling II: 5, 11
- ubiquinol-7 biosynthesis (prokaryotic): 5, 5
- ubiquinol-10 biosynthesis (prokaryotic): 5, 5
- Carbon fixation in photosynthetic organisms: 4, 4
- Caprolactam degradation: 4, 4
- Fluorobenzoate degradation: 4, 5
- Flavonoid biosynthesis: 4, 11
- Steroid biosynthesis: 4, 3
- adenosylcobalamin biosynthesis II (aerobic): 4, 4
- enterobacterial common antigen biosynthesis: 4, 10
- chlorophyll a biosynthesis II: 4, 4
- Carbon fixation pathways in prokaryotes: 3, 9
- Phosphonate and phosphinate metabolism: 3, 8
- Glycosphingolipid biosynthesis - ganglio series: 3, 6
- Penicillin and cephalosporin biosynthesis: 3, 4
- propene degradation: 3, 2
- superpathway of fatty acid biosynthesis initiation (E. coli): 3, 10
- Nitrotoluene degradation: 3, 3
- Synthesis and degradation of ketone bodies: 3, 4
- fatty acid elongation -- saturated: 3, 6
- superpathway of unsaturated fatty acids biosynthesis (E. coli): 3, 8
- glycine biosynthesis II: 3, 6
- 2-methylcitrate cycle II: 3, 3
- ubiquinol-9 biosynthesis (prokaryotic): 3, 3
- ubiquinol-6 biosynthesis from 4-aminobenzoate (yeast): 3, 4
- glycerol-3-phosphate to cytochrome bo oxidase electron transfer: 2, 1
- aerobic respiration I (cytochrome c): 2, 9
- Stilbenoid, diarylheptanoid and gingerol biosynthesis: 2, 1
- fluoroacetate and fluorothreonine biosynthesis: 2, 2
- Lipid A-core biosynthesis (E. coli K-12): 2, 8
- Brassinosteroid biosynthesis: 2, 3
- DDT degradation: 2, 3
- C5-Branched dibasic acid metabolism: 2, 3
- Ethylbenzene degradation: 2, 11
- ketogluconate metabolism: 2, 2
- Butirosin and neomycin biosynthesis: 2, 3
- glycine betaine biosynthesis IV (from glycine): 2, 3
- D-Arginine and D-ornithine metabolism: 2, 1
- inositol diphosphates biosynthesis: 2, 1
- Polycyclic aromatic hydrocarbon degradation: 2, 2
- superpathway of branched chain amino acid biosynthesis: 2, 3
- Biosynthesis of ansamycins: 2, 2
- 4-hydroxyphenylacetate degradation: 2, 1
- long-chain fatty acid activation: 2, 6
- L-cysteine degradation III: 2, 2
- thiazole biosynthesis II (aerobic bacteria): 2, 3
- bis(guanylyl molybdenum cofactor) biosynthesis: 2, 1
- superpathway of pyridoxal 5'-phosphate biosynthesis and salvage: 2, 2
- CDP-diacylglycerol biosynthesis III: 2, 7
- diethylphosphate degradation: 2, 3
- glycerol degradation I: 1, 1
- 1,3-propanediol biosynthesis (engineered): 1, 1
- ATP biosynthesis: 1, 10
- superpathway of cytosolic glycolysis (plants), pyruvate dehydrogenase and TCA cycle: 1, 3
- sedoheptulose bisphosphate bypass: 1, 1
- pentose phosphate pathway (oxidative branch) I: 1, 1
- methylglyoxal degradation VI: 1, 1
- Biosynthesis of siderophore group nonribosomal peptides: 1, 2
- superpathway of (Kdo)2-lipid A biosynthesis: 1, 2
- (aminomethyl)phosphonate degradation: 1, 3
- tetrahydromonapterin biosynthesis: 1, 1
- oleate beta-oxidation (isomerase-dependent, yeast): 1, 2
- fatty acid salvage: 1, 3
- Insect hormone biosynthesis: 1, 2
- 5'-deoxyadenosine degradation II: 1, 3
- anaerobic aromatic compound degradation (Thauera aromatica): 1, 1
- L-phenylalanine biosynthesis III (cytosolic, plants): 1, 1
- pyruvate fermentation to opines: 1, 1
- sporopollenin precursors biosynthesis: 1, 2
- L-lysine biosynthesis I: 1, 1
- citrate lyase activation: 1, 1
- Tropane, piperidine and pyridine alkaloid biosynthesis: 1, 1
- octane oxidation: 1, 3
- Clavulanic acid biosynthesis: 1, 1
- arachidonate metabolites biosynthesis: 1, 3
- rutin degradation: 1, 1
- Indole alkaloid biosynthesis: 1, 1
- superoxide radicals degradation: 1, 3
- unsaturated, even numbered fatty acid beta-oxidation: 1, 4
- bile acid 7alpha-dehydroxylation: 1, 1
- Puromycin biosynthesis: 1, 1
- NAD de novo biosynthesis IV (anaerobic): 1, 1
- (-)-camphor biosynthesis: 1, 1
- lupulone and humulone biosynthesis: 1, 2
- UREA CYCLE: 1, 2
- NAD de novo biosynthesis II (from tryptophan): 1, 1
- rubber biosynthesis: 1, 1
- alliin metabolism: 1, 1
- sophoraflavanone G biosynthesis: 1, 1
- colanic acid building blocks biosynthesis: 1, 1
- gallate degradation II: 1, 1
- glycerol degradation V: 1, 1
- formaldehyde oxidation II (glutathione-dependent): 1, 1
- heterolactic fermentation: 1, 1
- superpathway of phospholipid biosynthesis II (plants): 1, 1
- Diterpenoid biosynthesis: 1, 6
- superpathway of seleno-compound metabolism: 1, 2
- superpathway of methylglyoxal degradation: 1, 3
- L-methionine degradation II: 1, 1
- lactose degradation II: 1, 1
- N-Glycan biosynthesis: 1, 1
- fluoroacetate degradation: 1, 1
- L-leucine degradation III: 1, 3
- pyrroloquinoline quinone biosynthesis: 1, 1
- ophiobolin F biosynthesis: 1, 1
- phenylmercury acetate degradation: 1, 1
- L-carnitine degradation I: 1, 2
- beta-pyrazole-1-ylalanine biosynthesis: 1, 1
- guaiacol biosynthesis: 1, 1
- L-methionine salvage from L-homocysteine: 1, 2
- L-lysine biosynthesis V: 1, 2
- L-valine degradation I: 1, 9
- Sesquiterpenoid and triterpenoid biosynthesis: 1, 1
- Lipoic acid metabolism: 1, 1
- Atrazine degradation: 1, 1
- Biosynthesis of vancomycin group antibiotics: 1, 1
- Styrene degradation: 1, 2
- superpathway of histidine, purine, and pyrimidine biosynthesis: 1, 1
- Flavone and flavonol biosynthesis: 1, 1
- Bisphenol degradation: 1, 1
- 9-decynoate biosynthesis: 1, 2
- acetone degradation II (to acetoacetate): 1, 1
- ppGpp biosynthesis: 1, 2
- Monoterpenoid biosynthesis: 1, 2
- beta-alanine biosynthesis II: 1, 3
- sorbitol biosynthesis II: 1, 1
- phytyl diphosphate biosynthesis: 1, 3
- 2'-deoxymugineic acid phytosiderophore biosynthesis: 1, 1
- thiamine diphosphate biosynthesis I (E. coli): 1, 2
- L-lysine degradation VII: 1, 0
- 6-hydroxymethyl-dihydropterin diphosphate biosynthesis II (Methanocaldococcus): 1, 6
- prenylated FMNH2 biosynthesis: 1, 1
- methyl-coenzyme M oxidation to CO2: 1, 6
- thiazole biosynthesis I (facultative anaerobic bacteria): 1, 1
- guanylyl molybdenum cofactor biosynthesis: 1, 1
- methanogenesis from acetate: 1, 2
- cellulose degradation II (fungi): 1, 1
- pyruvate fermentation to acetate and lactate I: 1, 4
- oleate biosynthesis IV (anaerobic): 1, 1
- (Kdo)2-lipid A biosynthesis I: 1, 6
- L-methionine degradation I (to L-homocysteine): 1, 2
- L-isoleucine biosynthesis V: 1, 1
- superpathway of hexuronide and hexuronate degradation: 1, 1
- ubiquinol-8 biosynthesis (eukaryotic): 1, 1
- D-galactarate degradation I: 1, 1
- pyrimidine deoxyribonucleosides degradation: 1, 1
- mixed acid fermentation: 1, 1
- 3-hydroxypropanoate cycle: 1, 1
- L-methionine biosynthesis I: 1, 2
- superpathway of ubiquinol-6 biosynthesis (eukaryotic): 1, 1
- menaquinol-4 biosynthesis I: 1, 2
- menaquinol-6 biosynthesis: 1, 2
- menaquinol-10 biosynthesis: 1, 2
- crocetin biosynthesis: 1, 1
- methylerythritol phosphate pathway I: 1, 1
- phosphatidate metabolism, as a signaling molecule: 1, 1
- demethylmenaquinol-8 biosynthesis II: 1, 1
- lipoate biosynthesis and incorporation III (Bacillus): 1, 1
- glycogen degradation I: 1, 1
- manganese oxidation II: 1, 1
- iron reduction and absorption: 1, 0
- C4 photosynthetic carbon assimilation cycle, NADP-ME type: 1, 0

Biomass reaction GramNegativeBiomass auto biomass: 0.00280616 2-Demethylmenaquinone 8 + 0.00280616 S-Adenosyl-L-methionine + 0.00280616 fe3 + 0.200831 L-Asparagine + 0.0792636 L-Histidine + 0.00280616 Ca2+ + 0.219088 L-Glutamine + 0.0908319 UTP + 0.00280616 NADP + 0.352233 L-Valine + 0.427934 L-Alanine + 0.00280616 Heme + 0.0761465 L-Cysteine + 0.0311453 Stearoylcardiolipin (B. subtilis) + 0.0311453 phosphatidylethanolamine dioctadecanoyl + 0.00280616 Riboflavin + 0.00280616 Menaquinone 8 + 0.0143233 dCTP + 0.135407 GTP + 0.00280616 Calomide + DNA replication + RNA transcription + 0.0177198 TTP + 0.375389 L-Leucine + 0.00280616 GSH + 0.120677 L-Tyrosine + 0.211073 L-Threonine + 40.1102 ATP + 0.00280616 Sulfate + 0.246697 L-Arginine + 0.00280616 CoA + 0.241799 L-Isoleucine + 0.00280616 UDP-N-acetylglucosamine + 0.0177198 dATP + 35.5403 H2O + 0.0143233 dGTP + 0.179456 L-Serine + 0.00280616 TPP + 0.00280616 Co2+ + 0.285438 L-Lysine + 0.00280616 Putrescine + 0.00280616 FMN + 0.154519 L-Phenylalanine + 0.00280616 10-Formyltetrahydrofolate + 0.219088 L-Glutamate + 0.50987 Glycine + 0.00280616 Ubiquinone-8 + Protein biosynthesis + 0.0250106 Bactoprenyl diphosphate + 0.0250106 Peptidoglycan polymer (n subunits) + 0.00280616 Tetrahydrofolate + 0.0472019 L-Tryptophan + 0.00280616 5-Methyltetrahydrofolate + 0.00280616 ACP + 0.00280616 Spermidine + 0.00280616 Mg + 0.127801 L-Methionine + 0.00280616 NAD + 0.00280616 Mn2+ + 0.00280616 Cl- + 0.00280616 BIOT + 0.0311453 Phosphatidylglycerol dioctadecanoyl + 0.184355 L-Proline + 0.200831 L-Aspartate + 0.00280616 Zn2+ + 0.00280616 Fe2+ + 0.0250106 core oligosaccharide lipid A + 0.00280616 Pyridoxal phosphate + 0.00280616 K+ + 0.00280616 FAD + 0.00280616 Siroheme + 0.00280616 Cu2+ + 0.0841036 CTP => 0.0250106 Peptidoglycan polymer (n-1 subunits) + 0.484604 PPi + 0.00280616 Dimethylbenzimidazole + Biomass + 40 H+ + 0.00280616 apo-ACP + 39.9972 Phosphate + 40 ADP + 0.00280616 Cobinamide